AGORA2 Streptococcus mutans TCI 153: Fatty acid synthesis
Organism: Streptococcus mutans TCI 153
108 reactions and 6 genes.

1. 10-methyl-undecanoyl-ACPmalonyl-[acyl-carrier-protein] C-acyltransferase (decarboxylating), EC 2.3.1.41
   10-methyl-undecanoyl-ACP + H+ + Malonyl-[acyl-carrier protein] → 12-methyl-3-oxo-tridecanoyl-ACP + acyl carrier protein + CO2  (cytosol)
   Genes: K7M_RS0107895 and K7M_RS0107870
   MetaNetX MNXR47572

2. 12-methyl-3-oxo-tridecanoyl-ACPNADP+ oxidoreductase, EC 1.1.1.100
   12-methyl-3-oxo-tridecanoyl-ACP + H+ + NADPH ⇌ 12-methyl-3-hydroxy-tridecanoyl-ACP + NADP+  (cytosol)
   Genes: K7M_RS0107875
   MetaNetX MNXR27700

3. 12-methyl-tridecanoyl-ACPmalonyl-[acyl-carrier-protein] C-acyltransferase (decarboxylating), EC 2.3.1.41
   12-methyl-tridecanoyl-ACP + H+ + Malonyl-[acyl-carrier protein] → 14-methyl-3-oxo-pentadecanoyl-ACP + acyl carrier protein + CO2  (cytosol)
   Genes: K7M_RS0107895 and K7M_RS0107870
   MetaNetX MNXR47573

4. 14-methyl-3-oxo-pentadecanoyl-ACPNADP+ oxidoreductase, EC 1.1.1.100
   14-methyl-3-oxo-pentadecanoyl-ACP + H+ + NADPH ⇌ 14-methyl-3-hydroxy-pentadecanoyl-ACP + NADP+  (cytosol)
   Genes: K7M_RS0107875
   MetaNetX MNXR27704

5. 2-methylpropionyl-ACPmalonyl-[acyl-carrier-protein] C-acyltransferase (decarboxylating), EC 2.3.1.41
   2-methylpropionyl-ACP,isobutyryl-ACP + H+ + Malonyl-[acyl-carrier protein] → 4-methyl-3-oxo-pentanoyl-ACP + acyl carrier protein + CO2  (cytosol)
   Genes: K7M_RS0107895 and K7M_RS0107870
   MetaNetX MNXR47568

6. 4-methyl-3-oxo-pentanoyl-ACPNADP+ oxidoreductase, EC 1.1.1.100
   4-methyl-3-oxo-pentanoyl-ACP + H+ + NADPH ⇌ 4-methyl-3-hydroxy-pentanoyl-ACP + NADP+  (cytosol)
   Genes: K7M_RS0107875
   MetaNetX MNXR27684

7. 3-methylbutanoyl-ACPmalonyl-[acyl-carrier-protein] C-acyltransferase (decarboxylating), EC 2.3.1.41
   3-methylbutanoyl-ACP,isovaleryl-ACP + H+ + Malonyl-[acyl-carrier protein] → 5-methyl-3-oxo-hexanoyl-ACP + acyl carrier protein + CO2  (cytosol)
   Genes: K7M_RS0107870 and K7M_RS0107895
   MetaNetX MNXR47561

8. 5-methyl-3-oxo-hexanoyl-ACPNADP+ oxidoreductase, EC 1.1.1.100
   5-methyl-3-oxo-hexanoyl-ACP + H+ + NADPH ⇌ 5-methyl-3-hydroxy-hexanoyl-ACP + NADP+  (cytosol)
   Genes: K7M_RS0107875
   MetaNetX MNXR27659

9. 5-methyl-3-hydroxy-hexanoyl-ACP hydro-lyase, EC 4.2.1.59
   5-methyl-3-hydroxy-hexanoyl-ACP → 5-methyl-trans-hex-2-enoyl-ACP + H2O  (cytosol)
   MetaNetX MNXR27660

10. 5mthex2eACP[c][e]:nad[c]P+ oxidoreductase (A-specific), EC 1.3.1.10
   5-methyl-trans-hex-2-enoyl-ACP + H+ + NADPH → 5-methyl-hexanoyl-ACP + NADP+  (cytosol)
   MetaNetX MNXR27661

11. 5-methyl-hexanoyl-ACPmalonyl-[acyl-carrier-protein] C-acyltransferase (decarboxylating), EC 2.3.1.41
   5-methyl-hexanoyl-ACP + H+ + Malonyl-[acyl-carrier protein] → 7-methyl-3-oxo-octanoyl-ACP + acyl carrier protein + CO2  (cytosol)
   Genes: K7M_RS0107870 and K7M_RS0107895
   MetaNetX MNXR47562

12. 7-methyl-3-oxo-octanoyl-ACPNADP+ oxidoreductase, EC 1.1.1.100
   7-methyl-3-oxo-octanoyl-ACP + H+ + NADPH ⇌ 7-methyl-3-hydroxy-octanoyl-ACP + NADP+  (cytosol)
   Genes: K7M_RS0107875
   MetaNetX MNXR27663

13. 7-methyl-3-hydroxy-octanoyl-ACP hydro-lyase, EC 4.2.1.59
   7-methyl-3-hydroxy-octanoyl-ACP → 7-methyl-trans-oct-2-enoyl-ACP + H2O  (cytosol)
   MetaNetX MNXR27664

14. 7mtoct2eACP[c][e]:nad[c]P+ oxidoreductase (A-specific), EC 1.3.1.10
   7-methyl-trans-oct-2-enoyl-ACP + H+ + NADPH → 7-methyl-octanoyl-ACP + NADP+  (cytosol)
   MetaNetX MNXR27665

15. 7-methyl-octanoyl-ACPmalonyl-[acyl-carrier-protein] C-acyltransferase (decarboxylating), EC 2.3.1.41
   7-methyl-octanoyl-ACP + H+ + Malonyl-[acyl-carrier protein] → 9-methyl-3-oxo-decanoyl-ACP + acyl carrier protein + CO2  (cytosol)
   Genes: K7M_RS0107870 and K7M_RS0107895
   MetaNetX MNXR47563

16. 9-methyl-3-oxo-decanoyl-ACPNADP+ oxidoreductase, EC 1.1.1.100
   9-methyl-3-oxo-decanoyl-ACP + H+ + NADPH ⇌ 9-methyl-3-hydroxy-decanoyl-ACP + NADP+  (cytosol)
   Genes: K7M_RS0107875
   MetaNetX MNXR27667

17. 9-methyl-3-hydroxy-decanoyl-ACP hydro-lyase, EC 4.2.1.59
   9-methyl-3-hydroxy-decanoyl-ACP → 9-methyl-trans-dec-2-enoyl-ACP + H2O  (cytosol)
   MetaNetX MNXR27668

18. 9mtdec2eACP[c][e]:nad[c]P+ oxidoreductase (A-specific, EC 1.3.1.10
   9-methyl-trans-dec-2-enoyl-ACP + H+ + NADPH → 9-methyl-decanoyl-ACP + NADP+  (cytosol)
   MetaNetX MNXR27669

19. 9-methyl-decanoyl-ACPmalonyl-[acyl-carrier-protein] C-acyltransferase (decarboxylating), EC 2.3.1.41
   9-methyl-decanoyl-ACP + H+ + Malonyl-[acyl-carrier protein] → 11-methyl-3-oxo-dodecanoyl-ACP + acyl carrier protein + CO2  (cytosol)
   Genes: K7M_RS0107870 and K7M_RS0107895
   MetaNetX MNXR47564

20. 11-methyl-3-oxo-dodecanoyl-ACPNADP+ oxidoreductase, EC 1.1.1.100
   11-methyl-3-oxo-dodecanoyl-ACP + H+ + NADPH ⇌ 11-methyl-3-hydroxy-dodecanoyl-ACP + NADP+  (cytosol)
   Genes: K7M_RS0107875
   MetaNetX MNXR27671

21. 11-methyl-3-hydroxy-dodecanoyl-ACP hydro-lyase, EC 4.2.1.59
   11-methyl-3-hydroxy-dodecanoyl-ACP → 11-methyl-trans-dodec-2-enoyl-ACP + H2O  (cytosol)
   MetaNetX MNXR27672

22. 11mtddec2eACP[c][e]:nad[c]P+ oxidoreductase (A-specific), EC 1.3.1.10
   11-methyl-trans-dodec-2-enoyl-ACP + H+ + NADPH → 11-methyl-dodecanoyl-ACP + NADP+  (cytosol)
   MetaNetX MNXR27673

23. 11-methyl-dodecanoyl-ACPmalonyl-[acyl-carrier-protein] C-acyltransferase (decarboxylating), EC 2.3.1.41
   11-methyl-dodecanoyl-ACP + H+ + Malonyl-[acyl-carrier protein] → 13-methyl-3-oxo-tetra-decanoyl-ACP + acyl carrier protein + CO2  (cytosol)
   Genes: K7M_RS0107895 and K7M_RS0107870
   MetaNetX MNXR47565

24. 13-methyl-3-oxo-tetra-decanoyl-ACPNADP+ oxidoreductase, EC 1.1.1.100
   13-methyl-3-oxo-tetra-decanoyl-ACP + H+ + NADPH ⇌ 13-methyl-3-hydroxy-tetra-decanoyl-ACP + NADP+  (cytosol)
   Genes: K7M_RS0107875
   MetaNetX MNXR27675

25. 13-methyl-3-hydroxy-tetra-decanoyl-ACP hydro-lyase, EC 4.2.1.59
   13-methyl-3-hydroxy-tetra-decanoyl-ACP → 13-methyl-trans-tetra-dec-2-enoyl-ACP + H2O  (cytosol)
   MetaNetX MNXR27676

26. 13mtmrs2eACP[c][e]:nad[c]P+ oxidoreductase (A-specific), EC 1.3.1.10
   13-methyl-trans-tetra-dec-2-enoyl-ACP + H+ + NADPH → 13-methyl-tetra-decanoyl-ACP + NADP+  (cytosol)
   MetaNetX MNXR27677

27. 13-methyl-tetra-decanoyl-ACPmalonyl-[acyl-carrier-protein] C-acyltransferase (decarboxylating), EC 2.3.1.41
   13-methyl-tetra-decanoyl-ACP + H+ + Malonyl-[acyl-carrier protein] → 15-methyl-3-oxo-hexa-decanoyl-ACP + acyl carrier protein + CO2  (cytosol)
   Genes: K7M_RS0107870 and K7M_RS0107895
   MetaNetX MNXR47566

28. 15-methyl-3-oxo-hexa-decanoyl-ACPNADP+ oxidoreductase, EC 1.1.1.100
   15-methyl-3-oxo-hexa-decanoyl-ACP + H+ + NADPH ⇌ 15-methyl-3-hydroxy-hexa-decanoyl-ACP + NADP+  (cytosol)
   Genes: K7M_RS0107875
   MetaNetX MNXR27679

29. 15-methyl-3-hydroxy-hexa-decanoyl-ACP hydro-lyase, EC 4.2.1.59
   15-methyl-3-hydroxy-hexa-decanoyl-ACP → 15-methyl-trans-hexa-dec-2-enoyl-ACP + H2O  (cytosol)
   MetaNetX MNXR27680

30. 15mtpalm2eACP[c][e]:nad[c]P+ oxidoreductase (A-specific), EC 1.3.1.10
   15-methyl-trans-hexa-dec-2-enoyl-ACP + H+ + NADPH → 15-methyl-hexa-decanoyl-ACP + NADP+  (cytosol)
   MetaNetX MNXR27681

31. 4-methyl-3-oxo-hexanoyl-ACPmalonyl-[acyl-carrier-protein] C-acyltransferase (decarboxylating), EC 2.3.1.41
   2-methylbutanoyl-ACP,2-methylbutyryl-ACP + H+ + Malonyl-[acyl-carrier protein] → 4-methyl-3-oxo-hexanoyl-ACP + acyl carrier protein + CO2  (cytosol)
   Genes: K7M_RS0107870 and K7M_RS0107895
   MetaNetX MNXR47554

32. 4-methyl-3-oxo-hexanoyl-ACPNADP+ oxidoreductase, EC 1.1.1.100
   4-methyl-3-oxo-hexanoyl-ACP + H+ + NADPH ⇌ 4-methyl-3-hydroxy-hexanoyl-ACP + NADP+  (cytosol)
   Genes: K7M_RS0107875
   MetaNetX MNXR27634

33. 4-methyl-3-hydroxy-hexanoyl-ACP hydro-lyase, EC 4.2.1.59
   4-methyl-3-hydroxy-hexanoyl-ACP → 4-methyl-trans-hex-2-enoyl-ACP + H2O  (cytosol)
   MetaNetX MNXR27635

34. 4mthex2eACP[c][e]:nad[c]P+ oxidoreductase (A-specific), EC 1.3.1.10
   4-methyl-trans-hex-2-enoyl-ACP + H+ + NADPH → 4-methyl-hexanoyl-ACP + NADP+  (cytosol)
   MetaNetX MNXR27636

35. 4-methyl-hexanoyl-ACPmalonyl-[acyl-carrier-protein] C-acyltransferase (decarboxylating), EC 2.3.1.41
   4-methyl-hexanoyl-ACP + H+ + Malonyl-[acyl-carrier protein] → 6-methyl-3-oxo-octanoyl-ACP + acyl carrier protein + CO2  (cytosol)
   Genes: K7M_RS0107895 and K7M_RS0107870
   MetaNetX MNXR47555

36. 6-methyl-3-oxo-octanoyl-ACPNADP+ oxidoreductase, EC 1.1.1.100
   6-methyl-3-oxo-octanoyl-ACP + H+ + NADPH ⇌ 6-methyl-3-hydroxy-octanoyl-ACP + NADP+  (cytosol)
   Genes: K7M_RS0107875
   MetaNetX MNXR27638

37. 6-methyl-3-hydroxy-octanoyl-ACP hydro-lyase, EC 4.2.1.59
   6-methyl-3-hydroxy-octanoyl-ACP → 6-methyl-trans-oct-2-enoyl-ACP + H2O  (cytosol)
   MetaNetX MNXR27639

38. 6mtoct2eACP[c][e]:nad[c]P+ oxidoreductase (A-specific), EC 1.3.1.10
   6-methyl-trans-oct-2-enoyl-ACP + H+ + NADPH → 6-methyl-octanoyl-ACP + NADP+  (cytosol)
   MetaNetX MNXR27640

39. 6-methyl-octanoyl-ACPmalonyl-[acyl-carrier-protein] C-acyltransferase (decarboxylating), EC 2.3.1.41
   6-methyl-octanoyl-ACP + H+ + Malonyl-[acyl-carrier protein] → 8-methyl-3-oxo-decanoyl-ACP + acyl carrier protein + CO2  (cytosol)
   Genes: K7M_RS0107870 and K7M_RS0107895
   MetaNetX MNXR47556

40. 8-methyl-3-oxo-decanoyl-ACPNADP+ oxidoreductase, EC 1.1.1.100
   8-methyl-3-oxo-decanoyl-ACP + H+ + NADPH ⇌ 8-methyl-3-hydroxy-decanoyl-ACP + NADP+  (cytosol)
   Genes: K7M_RS0107875
   MetaNetX MNXR27642

41. 8-methyl-3-hydroxy-decanoyl-ACP hydro-lyase, EC 4.2.1.59
   8-methyl-3-hydroxy-decanoyl-ACP → 8-methyl-trans-dec-2-enoyl-ACP + H2O  (cytosol)
   MetaNetX MNXR27643

42. 8mtdec2eACP[c][e]:nad[c]P+ oxidoreductase (A-specific), EC 1.3.1.10
   8-methyl-trans-dec-2-enoyl-ACP + H+ + NADPH → 8-methyl-decanoyl-ACP + NADP+  (cytosol)
   MetaNetX MNXR27644

43. 8-methyl-decanoyl-ACPmalonyl-[acyl-carrier-protein] C-acyltransferase (decarboxylating), EC 2.3.1.41
   8-methyl-decanoyl-ACP + H+ + Malonyl-[acyl-carrier protein] → 10-methyl-3-oxo-dodecanoyl-ACP + acyl carrier protein + CO2  (cytosol)
   Genes: K7M_RS0107895 and K7M_RS0107870
   MetaNetX MNXR47557

44. 10-methyl-3-oxo-dodecanoyl-ACPNADP+ oxidoreductase, EC 1.1.1.100
   10-methyl-3-oxo-dodecanoyl-ACP + H+ + NADPH ⇌ 10-methyl-3-hydroxy-dodecanoyl-ACP + NADP+  (cytosol)
   Genes: K7M_RS0107875
   MetaNetX MNXR27646

45. 10-methyl-3-hydroxy-dodecanoyl-ACP hydro-lyase, EC 4.2.1.59
   10-methyl-3-hydroxy-dodecanoyl-ACP → 10-methyl-trans-dodec-2-enoyl-ACP + H2O  (cytosol)
   MetaNetX MNXR27647

46. 10mtddec2eACP[c][e]:nad[c]P+ oxidoreductase (A-specific), EC 1.3.1.10
   10-methyl-trans-dodec-2-enoyl-ACP + H+ + NADPH → 10-methyl-dodecanoyl-ACP + NADP+  (cytosol)
   MetaNetX MNXR27648

47. 10-methyl-dodecanoyl-ACPmalonyl-[acyl-carrier-protein] C-acyltransferase (decarboxylating), EC 2.3.1.41
   10-methyl-dodecanoyl-ACP + H+ + Malonyl-[acyl-carrier protein] → 12-methyl-3-oxo-tetra-decanoyl-ACP + acyl carrier protein + CO2  (cytosol)
   Genes: K7M_RS0107870 and K7M_RS0107895
   MetaNetX MNXR47558

48. 12-methyl-3-oxo-tetra-decanoyl-ACPNADP+ oxidoreductase, EC 1.1.1.100
   12-methyl-3-oxo-tetra-decanoyl-ACP + H+ + NADPH ⇌ 12-methyl-3-hydroxy-tetra-decanoyl-ACP + NADP+  (cytosol)
   Genes: K7M_RS0107875
   MetaNetX MNXR27650

49. 12-methyl-3-hydroxy-tetra-decanoyl-ACP hydro-lyase, EC 4.2.1.59
   12-methyl-3-hydroxy-tetra-decanoyl-ACP → 12-methyl-trans-tetra-dec-2-enoyl-ACP + H2O  (cytosol)
   MetaNetX MNXR27651

50. 12mtmrs2eACP[c][e]:nad[c]P+ oxidoreductase (A-specific), EC 1.3.1.10
   12-methyl-trans-tetra-dec-2-enoyl-ACP + H+ + NADPH → 12-methyl-tetra-decanoyl-ACP + NADP+  (cytosol)
   MetaNetX MNXR27652

51. 12-methyl-tetra-decanoyl-ACPmalonyl-[acyl-carrier-protein] C-acyltransferase (decarboxylating), EC 2.3.1.41
   12-methyl-tetra-decanoyl-ACP + H+ + Malonyl-[acyl-carrier protein] → 14-methyl-3-oxo-hexa-decanoyl-ACP + acyl carrier protein + CO2  (cytosol)
   Genes: K7M_RS0107895 and K7M_RS0107870
   MetaNetX MNXR47559

52. 14-methyl-3-oxo-hexa-decanoyl-ACPNADP+ oxidoreductase, EC 1.1.1.100
   14-methyl-3-oxo-hexa-decanoyl-ACP + H+ + NADPH ⇌ 14-methyl-3-hydroxy-hexa-decanoyl-ACP + NADP+  (cytosol)
   Genes: K7M_RS0107875
   MetaNetX MNXR27654

53. 14-methyl-3-hydroxy-hexa-decanoyl-ACP hydro-lyase, EC 4.2.1.59
   14-methyl-3-hydroxy-hexa-decanoyl-ACP → 14-methyl-trans-hexa-dec-2-enoyl-ACP + H2O  (cytosol)
   MetaNetX MNXR27655

54. 14mtpalm2eACP[c][e]:nad[c]P+ oxidoreductase (A-specific), EC 1.3.1.10
   14-methyl-trans-hexa-dec-2-enoyl-ACP + H+ + NADPH → 14-methyl-hexa-decanoyl-ACP + NADP+  (cytosol)
   MetaNetX MNXR27656

55. 4-methyl-pentanoyl-ACPmalonyl-[acyl-carrier-protein] C-acyltransferase (decarboxylating), EC 2.3.1.41
   4-methyl-pentanoyl-ACP + H+ + Malonyl-[acyl-carrier protein] → 6-methyl-3-oxo-heptanoyl-ACP + acyl carrier protein + CO2  (cytosol)
   Genes: K7M_RS0107870 and K7M_RS0107895
   MetaNetX MNXR47569

56. 6-methyl-3-oxo-heptanoyl-ACPNADP+ oxidoreductase, EC 1.1.1.100
   6-methyl-3-oxo-heptanoyl-ACP + H+ + NADPH ⇌ 6-methyl-3-hydroxy-heptanoyl-ACP + NADP+  (cytosol)
   Genes: K7M_RS0107875
   MetaNetX MNXR27688

57. 6-methyl-heptanoyl-ACPmalonyl-[acyl-carrier-protein] C-acyltransferase (decarboxylating), EC 2.3.1.41
   6-methyl-heptanoyl-ACP + H+ + Malonyl-[acyl-carrier protein] → 8-methyl-3-oxo-nonanoyl-ACP + acyl carrier protein + CO2  (cytosol)
   Genes: K7M_RS0107870 and K7M_RS0107895
   MetaNetX MNXR47570

58. 8-methyl-3-oxo-nonanoyl-ACPNADP+ oxidoreductase, EC 1.1.1.100
   8-methyl-3-oxo-nonanoyl-ACP + H+ + NADPH ⇌ 8-methyl-3-hydroxy-nonanoyl-ACP + NADP+  (cytosol)
   Genes: K7M_RS0107875
   MetaNetX MNXR27692

59. 8-methyl-nonanoyl-ACPmalonyl-[acyl-carrier-protein] C-acyltransferase (decarboxylating), EC 2.3.1.41
   8-methyl-nonanoyl-ACP + H+ + Malonyl-[acyl-carrier protein] → 10-methyl-3-oxo-undecanoyl-ACP + acyl carrier protein + CO2  (cytosol)
   Genes: K7M_RS0107870 and K7M_RS0107895
   MetaNetX MNXR47571

60. 10-methyl-3-oxo-undecanoyl-ACPNADP+ oxidoreductase, EC 1.1.1.100
   10-methyl-3-oxo-undecanoyl-ACP + H+ + NADPH ⇌ 10-methyl-3-hydroxy-undecanoyl-ACP + NADP+  (cytosol)
   Genes: K7M_RS0107875
   MetaNetX MNXR27696

61. Fatty-Acid- Coenzyme A Ligase (Tetradecanoate), EC 6.2.1.3
   ATP + CoA + tetradecanoate (n-C14:0) → AMP + Diphosphate + Tetradecanoyl-CoA (n-C14:0CoA)  (cytosol)
   Genes: K7M_RS0106125

62. C160 Fatty Acid Activation, EC 6.2.1.3
   ATP + CoA + Hexadecanoate (n-C16:0) → AMP + Palmitoyl-CoA (n-C16:0CoA) + Diphosphate  (cytosol)
   Genes: K7M_RS0106125

63. Fatty-Acid- Coenzyme A Ligase (Hexadecenoate)
   ATP + CoA + Hexadecenoate (n-C16:1) ⇌ AMP + Hexadecenoyl-CoA (n-C16:1CoA) + Diphosphate  (cytosol)
   Genes: K7M_RS0106125
   MetaNetX MNXR99156

64. C180 Fatty Acid Activation, EC 6.2.1.3
   ATP + CoA + octadecanoate (n-C18:0) → AMP + Diphosphate + Stearoyl-CoA (n-C18:0CoA)  (cytosol)
   Genes: K7M_RS0106125

65. C181 Fatty Acid Activation, EC 6.2.1.3
   ATP + CoA + octadecenoate (n-C18:1) → AMP + Octadecenoyl-CoA (n-C18:1CoA) + Diphosphate  (cytosol)
   Genes: K7M_RS0106125

66. fatty-acid--CoA ligase (ANTEISO15), EC 6.2.1.3
   ATP + CoA + Fatty acid (Anteiso-C15:0) ⇌ fa4coa,Anteiso-C15:0 CoA Anteisopentadecanoyl-CoA + AMP + Diphosphate  (cytosol)
   Genes: K7M_RS0106125
   MetaNetX MNXR27602

67. fatty-acid--CoA ligase (ANTEISO17), EC 6.2.1.3
   ATP + CoA + Fatty acid (Anteiso-C17:0) ⇌ fa12coa,Anteiso-C17:0 CoA Anteisoheptadecanoyl-CoA + AMP + Diphosphate  (cytosol)
   Genes: K7M_RS0106125
   MetaNetX MNXR27605

68. fatty-acid--CoA ligase (ISO14), EC 6.2.1.3
   ATP + CoA + Fatty acid (Iso-C14:0) ⇌ AMP + fa1coa,Iso-C14:0 CoA Isotetradecanoyl-CoA + Diphosphate  (cytosol)
   Genes: K7M_RS0106125
   MetaNetX MNXR27601

69. fatty-acid--CoA ligase (ISO15), EC 6.2.1.3
   ATP + CoA + Fatty acid (Iso-C15:0) ⇌ AMP + fa3coa,Iso-C15:0 CoA Isopentadecanoyl-CoA + Diphosphate  (cytosol)
   Genes: K7M_RS0106125
   MetaNetX MNXR27603

70. fatty-acid--CoA ligase (ISO16), EC 6.2.1.3
   ATP + CoA + Fatty acid (iso-C16:0) ⇌ AMP + fa6coa,Iso-C16:0 CoA Isohexadecanoyl-CoA + Diphosphate  (cytosol)
   Genes: K7M_RS0106125
   MetaNetX MNXR27604

71. fatty-acid--CoA ligase (ISO17), EC 6.2.1.3
   ATP + CoA + Fatty acid (Iso-C17:0) ⇌ AMP + fa11coa, Iso-C17:0 CoA Isoheptadecanoyl-CoA + Diphosphate  (cytosol)
   Genes: K7M_RS0106125
   MetaNetX MNXR27606

72. beta-ketoacyl-ACP synthase, EC 2.3.1.41
   Acetyl-ACP + H+ + Malonyl-[acyl-carrier protein] → acyl carrier protein + Acetoacetyl-ACP + CO2  (cytosol)
   Genes: K7M_RS0107870 and K7M_RS0107895
   MetaNetX MNXR83172

73. 3-oxoacyl-[acyl-carrier-protein] reductase (n-C4:0), EC 1.1.1.100
   Acetoacetyl-ACP + H+ + NADPH ⇌ (3R)-3-Hydroxyacyl-[acyl-carrier protein] + NADP+  (cytosol)
   Genes: K7M_RS0107875
   MetaNetX MNXR74285

74. 3-hydroxyacyl-[acyl-carrier-protein] dehydratase (n-C4:0), EC 4.2.1.59
   (3R)-3-Hydroxyacyl-[acyl-carrier protein] → But-2-enoyl-[acyl-carrier protein] + H2O  (cytosol)
   MetaNetX MNXR71008

75. enoyl-[acyl-carrier-protein] reductase (NADH) (n-C4:0), EC 1.3.1.9
   But-2-enoyl-[acyl-carrier protein] + H+ + NADH → Butyryl-ACP (n-C4:0ACP) + NAD+  (cytosol)

76. 3-oxoacyl-[acyl-carrier-protein] synthase (n-C6:0), EC 2.3.1.41
   Butyryl-ACP (n-C4:0ACP) + H+ + Malonyl-[acyl-carrier protein] → 3-Oxohexanoyl-[acyl-carrier protein] + acyl carrier protein + CO2  (cytosol)
   Genes: K7M_RS0107895 and K7M_RS0107870
   MetaNetX MNXR81385

77. 3-oxoacyl-[acyl-carrier-protein] reductase (n-C6:0), EC 1.1.1.100
   3-Oxohexanoyl-[acyl-carrier protein] + H+ + NADPH ⇌ (R)-3-Hydroxyhexanoyl-[acyl-carrier protein] + NADP+  (cytosol)
   Genes: K7M_RS0107875
   MetaNetX MNXR68190

78. 3-hydroxyacyl-[acyl-carrier-protein] dehydratase (n-C6:0), EC 4.2.1.59
   (R)-3-Hydroxyhexanoyl-[acyl-carrier protein] → H2O + trans-Hex-2-enoyl-[acyl-carrier protein]  (cytosol)
   MetaNetX MNXR68177

79. enoyl-[acyl-carrier-protein] reductase (NADH) (n-C6:0), EC 1.3.1.9
   H+ + NADH + trans-Hex-2-enoyl-[acyl-carrier protein] → Hexanoyl-ACP (n-C6:0ACP) + NAD+  (cytosol)
   MetaNetX MNXR68780

80. 3-oxoacyl-[acyl-carrier-protein] synthase (n-C8:0), EC 2.3.1.41
   H+ + Hexanoyl-ACP (n-C6:0ACP) + Malonyl-[acyl-carrier protein] → 3-Oxooctanoyl-[acyl-carrier protein] + acyl carrier protein + CO2  (cytosol)
   Genes: K7M_RS0107895 and K7M_RS0107870
   MetaNetX MNXR81386

81. 3-oxoacyl-[acyl-carrier-protein] reductase (n-C8:0), EC 1.1.1.100
   3-Oxooctanoyl-[acyl-carrier protein] + H+ + NADPH ⇌ (R)-3-Hydroxyoctanoyl-[acyl-carrier protein] + NADP+  (cytosol)
   Genes: K7M_RS0107875
   MetaNetX MNXR68191

82. 3-hydroxyacyl-[acyl-carrier-protein] dehydratase (n-C8:0), EC 4.2.1.59
   (R)-3-Hydroxyoctanoyl-[acyl-carrier protein] → H2O + trans-Oct-2-enoyl-[acyl-carrier protein]  (cytosol)
   MetaNetX MNXR68178

83. enoyl-[acyl-carrier-protein] reductase (NADH) (n-C8:0), EC 1.3.1.9
   H+ + NADH + trans-Oct-2-enoyl-[acyl-carrier protein] → NAD+ + Octanoyl-ACP (n-C8:0ACP)  (cytosol)
   MetaNetX MNXR68782

84. 3-oxoacyl-[acyl-carrier-protein] synthase (n-C10:0), EC 2.3.1.41
   H+ + Malonyl-[acyl-carrier protein] + Octanoyl-ACP (n-C8:0ACP) → 3-Oxodecanoyl-[acyl-carrier protein] + acyl carrier protein + CO2  (cytosol)
   Genes: K7M_RS0107895 and K7M_RS0107870
   MetaNetX MNXR81380

85. 3-oxoacyl-[acyl-carrier-protein] reductase (n-C10:0), EC 1.1.1.100
   3-Oxodecanoyl-[acyl-carrier protein] + H+ + NADPH ⇌ (R)-3-Hydroxydecanoyl-[acyl-carrier protein] + NADP+  (cytosol)
   Genes: K7M_RS0107875
   MetaNetX MNXR68183

86. 3-hydroxyacyl-[acyl-carrier-protein] dehydratase (n-C10:0), EC 4.2.1.59
   (R)-3-Hydroxydecanoyl-[acyl-carrier protein] → H2O + trans-Dec-2-enoyl-[acyl-carrier protein]  (cytosol)
   MetaNetX MNXR68167

87. enoyl-[acyl-carrier-protein] reductase (NADH) (n-C10:0), EC 1.3.1.9
   H+ + NADH + trans-Dec-2-enoyl-[acyl-carrier protein] → Decanoyl-ACP (n-C10:0ACP) + NAD+  (cytosol)
   MetaNetX MNXR68768

88. 3-oxoacyl-[acyl-carrier-protein] synthase (n-C12:0), EC 2.3.1.41
   Decanoyl-ACP (n-C10:0ACP) + H+ + Malonyl-[acyl-carrier protein] → 3-Oxododecanoyl-[acyl-carrier protein] + acyl carrier protein + CO2  (cytosol)
   Genes: K7M_RS0107870 and K7M_RS0107895
   MetaNetX MNXR81381

89. 3-oxoacyl-[acyl-carrier-protein] reductase (n-C12:0), EC 1.1.1.100
   3-Oxododecanoyl-[acyl-carrier protein] + H+ + NADPH ⇌ (R)-3-Hydroxydodecanoyl-[acyl-carrier protein] + NADP+  (cytosol)
   Genes: K7M_RS0107875
   MetaNetX MNXR68184

90. 3-hydroxyacyl-[acyl-carrier-protein] dehydratase (n-C12:0), EC 4.2.1.59
   (R)-3-Hydroxydodecanoyl-[acyl-carrier protein] → H2O + trans-Dodec-2-enoyl-[acyl-carrier protein]  (cytosol)
   MetaNetX MNXR68168

91. enoyl-[acyl-carrier-protein] reductase (NADH) (n-C12:0), EC 1.3.1.9
   H+ + NADH + trans-Dodec-2-enoyl-[acyl-carrier protein] → Dodecanoyl-ACP (n-C12:0ACP) + NAD+  (cytosol)
   MetaNetX MNXR68770

92. 3-oxoacyl-[acyl-carrier-protein] synthase (n-C14:0), EC 2.3.1.41
   Dodecanoyl-ACP (n-C12:0ACP) + H+ + Malonyl-[acyl-carrier protein] → 3-Oxotetradecanoyl-[acyl-carrier protein] + acyl carrier protein + CO2  (cytosol)
   Genes: K7M_RS0107870 and K7M_RS0107895
   MetaNetX MNXR81382

93. 3-oxoacyl-[acyl-carrier-protein] reductase (n-C14:0), EC 1.1.1.100
   3-Oxotetradecanoyl-[acyl-carrier protein] + H+ + NADPH ⇌ (R)-3-Hydroxytetradecanoyl-[acyl-carrier protein] + NADP+  (cytosol)
   Genes: K7M_RS0107875
   MetaNetX MNXR68185

94. 3-hydroxyacyl-[acyl-carrier-protein] dehydratase (n-C14:0), EC 4.2.1.59
   (R)-3-Hydroxytetradecanoyl-[acyl-carrier protein] → H2O + trans-Tetradec-2-enoyl-[acyl-carrier protein]  (cytosol)
   MetaNetX MNXR68170

95. enoyl-[acyl-carrier-protein] reductase (NADH) (n-C14:0), EC 1.3.1.9
   H+ + NADH + trans-Tetradec-2-enoyl-[acyl-carrier protein] → Myristoyl-ACP (n-C14:0ACP) + NAD+  (cytosol)
   MetaNetX MNXR68773

96. 3-oxoacyl-[acyl-carrier-protein] synthase (n-C16:0), EC 2.3.1.41
   H+ + Malonyl-[acyl-carrier protein] + Myristoyl-ACP (n-C14:0ACP) → 3-Oxohexadecanoyl-[acyl-carrier protein] + acyl carrier protein + CO2  (cytosol)
   Genes: K7M_RS0107895 and K7M_RS0107870
   MetaNetX MNXR81383

97. 3-oxoacyl-[acyl-carrier-protein] reductase (n-C16:0), EC 1.1.1.100
   3-Oxohexadecanoyl-[acyl-carrier protein] + H+ + NADPH ⇌ R-3-hydroxypalmitoyl-[acyl-carrier protein] + NADP+  (cytosol)
   Genes: K7M_RS0107875
   MetaNetX MNXR68186

98. 3-hydroxyacyl-[acyl-carrier-protein] dehydratase (n-C16:0), EC 4.2.1.59
   R-3-hydroxypalmitoyl-[acyl-carrier protein] → H2O + trans-Hexadec-2-enoyl-[acyl-carrier protein]  (cytosol)
   MetaNetX MNXR68172

99. enoyl-[acyl-carrier-protein] reductase (NADH) (n-C16:0), EC 1.3.1.9
   H+ + NADH + trans-Hexadec-2-enoyl-[acyl-carrier protein] → NAD+ + Palmitoyl-ACP (n-C16:0ACP)  (cytosol)
   MetaNetX MNXR74372

100. 3-oxoacyl-[acyl-carrier-protein] synthase (n-C18:0), EC 2.3.1.41
   H+ + Malonyl-[acyl-carrier protein] + Palmitoyl-ACP (n-C16:0ACP) → 3-Oxooctadecanoyl-[acyl-carrier protein] + acyl carrier protein + CO2  (cytosol)
   Genes: K7M_RS0107870 and K7M_RS0107895
   MetaNetX MNXR79893

101. 3-oxoacyl-[acyl-carrier-protein] reductase (n-C18:0), EC 1.1.1.100
   3-Oxooctadecanoyl-[acyl-carrier protein] + H+ + NADPH ⇌ (R)-3-Hydroxyoctadecanoyl-[acyl-carrier protein] + NADP+  (cytosol)
   Genes: K7M_RS0107875
   MetaNetX MNXR27735

102. 3-hydroxyacyl-[acyl-carrier-protein] dehydratase (n-C18:0), EC 4.2.1.59
   (R)-3-Hydroxyoctadecanoyl-[acyl-carrier protein] → H2O + trans-octadec-2-enoyl-[acyl-carrier protein]  (cytosol)
   MetaNetX MNXR27736

103. enoyl-[acyl-carrier-protein] reductase (NADH) (n-C18:0), EC 1.3.1.9
   H+ + NADH + trans-octadec-2-enoyl-[acyl-carrier protein] → NAD+ + Octadecanoyl-ACP (n-C18:0ACP)  (cytosol)
   MetaNetX MNXR27738

104. Palmitoyl Coenzyme A Hydrolase
   docosanoylcoa + H2O ⇌ CoA + Behenic acid + H+  (cytosol)
   Genes: WP_002263487.1 or K7M_RS0100570
   MetaNetX MNXR103463

105. Palmitoyl Coenzyme A Hydrolase, EC 3.1.2.2
   H2O + tetracosanoyl-CoA (n-C24:0CoA) ⇌ CoA + H+ + lignocerate  (cytosol)
   Genes: WP_002263487.1 or K7M_RS0100570

106. RE3237
   H2O + nervonyl coenzyme A ⇌ CoA + H+ + nervonate  (cytosol)
   Genes: WP_002263487.1 or K7M_RS0100570
   MetaNetX MNXR103843

107. RE3238
   11-cis-eicosenoyl-CoA + H2O ⇌ Eicosenoic acid + CoA + H+  (cytosol)
   Genes: K7M_RS0100570 or WP_002263487.1
   MetaNetX MNXR103844

108. RE3239
   cis-13-docosenoyl-CoA + H2O ⇌ CoA + docosenoic acid (C22:1) + H+  (cytosol)
   Genes: K7M_RS0100570 or WP_002263487.1
   MetaNetX MNXR103845

Genes: K7M_RS0107875, K7M_RS0107895, K7M_RS0107870, K7M_RS0106125, WP_002263487.1, K7M_RS0100570